Phenylalanine, tyrosine and tryptophan biosynthesis - Candidatus Filomicrobium marinum W
KEGG pathway fil00400
Organism: Candidatus Filomicrobium marinum W (Prokaryotes > Bacteria > Alphaproteobacteria > Filomicrobium)
Genes are placed on KEGG's reference pathway by orthology. The organism may not use every step.
Class: Metabolism > Amino acid metabolism

## Shikimate pathway, phosphoenolpyruvate + erythrose-4P => chorismate (module M00022, complete in this genome)
(1) Phosphoenolpyruvate + D-Erythrose 4-phosphate => 2-Dehydro-3-deoxy-D-arabino-heptonate 7-phosphate. Phosphoenolpyruvate + D-Erythrose 4-phosphate + H2O <=> 2-Dehydro-3-deoxy-D-arabino-heptonate 7-phosphate + Orthophosphate (R01826, EC 2.5.1.54). Catalysed by 3-deoxy-7-phosphoheptulonate synthase: aroH (BN1229_v1_3056).
(2) 2-Dehydro-3-deoxy-D-arabino-heptonate 7-phosphate => 3-Dehydroquinate. 2-Dehydro-3-deoxy-D-arabino-heptonate 7-phosphate <=> 3-Dehydroquinate + Orthophosphate (R03083, EC 4.2.3.4). Catalysed by 3-dehydroquinate synthase: aroB (BN1229_v1_0769).
(3) 3-Dehydroquinate <=> 3-Dehydroshikimate. 3-Dehydroquinate <=> 3-Dehydroshikimate + H2O (R03084, EC 4.2.1.10). Catalysed by 3-dehydroquinate dehydratase II: aroQ (BN1229_v1_0020).
(4) 3-Dehydroshikimate <=> Shikimate. Shikimate + NADP+ <=> 3-Dehydroshikimate + NADPH + H+ (R02413, EC 1.1.1.25). Catalysed by shikimate dehydrogenase: aroE (BN1229_v1_1066).
(5) Shikimate => Shikimate 3-phosphate. ATP + Shikimate <=> ADP + Shikimate 3-phosphate (R02412, EC 2.7.1.71). Catalysed by shikimate kinase: aroK (BN1229_v1_0770).
(6) Shikimate 3-phosphate <=> 5-O-(1-Carboxyvinyl)-3-phosphoshikimate. Phosphoenolpyruvate + Shikimate 3-phosphate <=> Orthophosphate + 5-O-(1-Carboxyvinyl)-3-phosphoshikimate (R03460, EC 2.5.1.19). Catalysed by 3-phosphoshikimate 1-carboxyvinyltransferase: aroA (BN1229_v1_1729).
(7) 5-O-(1-Carboxyvinyl)-3-phosphoshikimate => Chorismate. 5-O-(1-Carboxyvinyl)-3-phosphoshikimate <=> Chorismate + Orthophosphate (R01714, EC 4.2.3.5). Catalysed by chorismate synthase: aroC (BN1229_v1_2339).

## Tryptophan biosynthesis, chorismate => tryptophan (module M00023, complete in this genome)
(1) Chorismate => Anthranilate. Chorismate + Ammonia <=> Anthranilate + Pyruvate + H2O (R00985, EC 4.1.3.27). Catalysed by anthranilate synthase component I: trpE (BN1229_v1_2956); anthranilate synthase component II: pabA (BN1229_v1_2958). Alternatively: Chorismate + L-Glutamine <=> Anthranilate + Pyruvate + L-Glutamate (R00986, EC 4.1.3.27). Catalysed by anthranilate synthase component I: trpE; anthranilate synthase component II: pabA.
(2) Anthranilate <=> N-(5-Phospho-D-ribosyl)anthranilate. N-(5-Phospho-D-ribosyl)anthranilate + Diphosphate <=> Anthranilate + 5-Phospho-alpha-D-ribose 1-diphosphate (R01073, EC 2.4.2.18). Catalysed by anthranilate phosphoribosyltransferase: trpD (BN1229_v1_2959).
(3) N-(5-Phospho-D-ribosyl)anthranilate <=> 1-(2-Carboxyphenylamino)-1-deoxy-D-ribulose 5-phosphate (R03509, EC 5.3.1.24). Catalysed by phosphoribosylanthranilate isomerase: trpF (BN1229_v1_1736).
(4) 1-(2-Carboxyphenylamino)-1-deoxy-D-ribulose 5-phosphate <=> Indoleglycerol phosphate. 1-(2-Carboxyphenylamino)-1-deoxy-D-ribulose 5-phosphate <=> Indoleglycerol phosphate + CO2 + H2O (R03508, EC 4.1.1.48). Catalysed by indole-3-glycerol phosphate synthase: trpC (BN1229_v1_2960).
(5) Indoleglycerol phosphate <=> L-Tryptophan. L-Serine + Indoleglycerol phosphate <=> L-Tryptophan + D-Glyceraldehyde 3-phosphate + H2O (R02722, EC 4.2.1.20). Catalysed by tryptophan synthase alpha chain: trpA (BN1229_v1_1740); tryptophan synthase beta chain: trpB (BN1229_v1_1737).

## Further reactions
Prephenate => Phenylpyruvate. Prephenate <=> Phenylpyruvate + H2O + CO2 (R01373, EC 4.2.1.51). Catalysed by prephenate dehydratase: BN1229_v1_1937.
Phenylpyruvate <=> L-Phenylalanine. L-Phenylalanine + 2-Oxoglutarate <=> Phenylpyruvate + L-Glutamate (R00694, EC 2.6.1.1, 2.6.1.9). Catalysed by aspartate aminotransferase: aatA (BN1229_v1_3369); histidinol-phosphate aminotransferase: BN1229_v1_0497, hisC (BN1229_v1_2198).
Prephenate <=> 3-(4-Hydroxyphenyl)pyruvate. Prephenate + NAD+ <=> 3-(4-Hydroxyphenyl)pyruvate + CO2 + NADH + H+ (R01728, EC 1.3.1.12). Catalysed by cyclohexadieny/prephenate dehydrogenase: BN1229_v1_2197.
3-(4-Hydroxyphenyl)pyruvate <=> L-Tyrosine. L-Tyrosine + 2-Oxoglutarate <=> 3-(4-Hydroxyphenyl)pyruvate + L-Glutamate (R00734, EC 2.6.1.1, 2.6.1.9). Catalysed by aspartate aminotransferase: aatA; histidinol-phosphate aminotransferase: BN1229_v1_0497, hisC.
L-Arogenate => L-Tyrosine. L-Arogenate + NAD+ <=> L-Tyrosine + CO2 + NADH + H+ (R00732, EC 1.3.1.43). Catalysed by cyclohexadieny/prephenate dehydrogenase: BN1229_v1_2197.
L-Arogenate => L-Phenylalanine. L-Arogenate <=> L-Phenylalanine + H2O + CO2 (R00691, EC 4.2.1.51). Catalysed by prephenate dehydratase: BN1229_v1_1937.
Indoleglycerol phosphate <=> Indole. Indoleglycerol phosphate <=> Indole + D-Glyceraldehyde 3-phosphate (R02340, EC 4.2.1.20). Catalysed by tryptophan synthase alpha chain: trpA; tryptophan synthase beta chain: trpB.
Indole => L-Tryptophan. L-Serine + Indole <=> L-Tryptophan + H2O (R00674, EC 4.2.1.20). Catalysed by tryptophan synthase alpha chain: trpA; tryptophan synthase beta chain: trpB.

## Modules complete in this genome
Shikimate pathway, phosphoenolpyruvate + erythrose-4P => chorismate (M00022)
Tryptophan biosynthesis, chorismate => tryptophan (M00023)
